Exopolysaccharide biosynthesis - Alteromonas mediterranea DE1
KEGG pathway amaa00543
Organism: Alteromonas mediterranea DE1 (Prokaryotes > Bacteria > other Gammaproteobacteria > Alteromonas)
Projected from a reference pathway through KEGG orthologs, so not all of it need apply to this organism.
Class: Metabolism > Glycan biosynthesis and metabolism

Extracellular polysaccharides or exopolysaccharides (EPS) are diverse macromolecules synthesized by microorganisms and secreted into the surrounding environment. Major parts of biofilms for bacterial communities are formed by exopolysaccharides, such as colonic acid, alginate, Psl polysaccharide, poly-N-acetyl-glucosamine and vibrio polysaccharide. Other examples of EPSs include amylovoran and stewartan in plant-pathogenic bacteria, as well as industrially used xanthan.

Genes:
* amad1_08190: lipopolysaccharide synthesis sugar transferase [K03606; EC 2.7.8.31]
* amad1_04715: UDP-phosphate alpha-N-acetylglucosaminyl 1-phosphate transferase [K02851; EC 2.7.8.33, 2.7.8.35]
* amad1_00980: serine acetyltransferase [K00640; EC 2.3.1.30]
* amad1_13825: serine O-acetyltransferase [K00640; EC 2.3.1.30]
* amad1_14090: ExoV-like protein [K13665]
